SRR9219816.asm1 (Gibbons-Lab/2021_microbiome_course_data): Inorganic Ion Transport and Metabolism
Organism: an organism or community that the file does not name
42 reactions and 55 genes.
The model file names no subsystems; reactions are grouped by the subsystem or pathway that their identifiers have in BiGG, VMH, KEGG or MetaCyc, so a group may be only a fragment of its pathway.

1. Chloride transport out via proton antiport (2:1) (periplasm)
   2 Chloride [cytosol] + H+ [periplasm] => 2 Chloride [periplasm] + H+ [cytosol]
   Genes: k141_16_27

2. Copper (Cu+2) ABC transporter (periplasm), EC 3.6.3.4
   ATP [cytosol] + Copper [cytosol] + H2O [cytosol] => ADP [cytosol] + Copper [periplasm] + H+ [cytosol] + Phosphate [cytosol]
   Genes: k141_28_180 or k141_28_185

3. Iron transport from ferric-dicitrate via ABC system (periplasm)
   ATP [cytosol] + Fe(III)dicitrate [periplasm] + H2O [cytosol] => ADP [cytosol] + 2 Citrate [cytosol] + Iron (Fe3+) [cytosol] + H+ [cytosol] + Phosphate [cytosol]
   Genes: k141_15_308 or k141_50_20 or (k141_15_199 and k141_15_200) or (k141_15_199 and k141_15_201) or (k141_42_19 and k141_42_21)

4. Fe-enterobactin transport via ABC system (periplasm), EC 3.6.3.34
   ATP [cytosol] + Fe-enterobactin [periplasm] + H2O [cytosol] => ADP [cytosol] + Fe-enterobactin [cytosol] + H+ [cytosol] + Phosphate [cytosol]
   Genes: (k141_42_19 and k141_42_20) or (k141_42_19 and k141_42_20 and k141_42_21)

5. Fe-enterobactin reduction (Fe(III)-unloading)
   2 Fe-enterobactin + Reduced riboflavin => 2 Enterochelin + 2 Fe2+ + 2 H+ + Riboflavin C17H20N4O6  (cytosol)

6. Iron (Fe+2) transport out via proton antiport (periplasm)
   Fe2+ [cytosol] + H+ [periplasm] => Fe2+ [periplasm] + H+ [cytosol]
   Genes: k141_25_70

7. Iron (II) transport via ABC system (periplasm)
   ATP [cytosol] + Fe2+ [periplasm] + H2O [cytosol] => ADP [cytosol] + Fe2+ [cytosol] + H+ [cytosol] + Phosphate [cytosol]
   Genes: k141_16_118 or (k141_18_43 and k141_18_44 and k141_43_42)

8. Ferroxidase, EC 1.16.3.1
   4 Fe2+ + 4 H+ + O2 => 4 Iron (Fe3+) + 2 H2O  (cytosol)
   Genes: k141_43_109

9. Iron (II) transport in via proton symport (periplasm)
   Fe2+ [periplasm] + H+ [periplasm] => Fe2+ [cytosol] + H+ [cytosol]
   Genes: k141_28_236

10. Ferroxidase, EC 1.16.3.1
   4 Fe2+ + 4 H+ + O2 => 4 Iron (Fe3+) + 2 H2O  (periplasm)

11. Iron (III) transport via ABC system (periplasm to cytoplasm), EC 3.6.3.30
   ATP [cytosol] + Iron (Fe3+) [periplasm] + H2O [cytosol] => ADP [cytosol] + Iron (Fe3+) [cytosol] + H+ [cytosol] + Phosphate [cytosol]
   Genes: k141_35_104

12. Enterochelin transport (secretion periplasm)
   Enterochelin [periplasm] + H+ [periplasm] => Enterochelin [extracellular space] + H+ [cytosol]

13. Mercury (Hg+2) ABC transporter (periplasm)
   ATP [cytosol] + H2O [cytosol] + Mercury charged 2 [cytosol] => ADP [cytosol] + H+ [cytosol] + Mercury charged 2 [periplasm] + Phosphate [cytosol]
   Genes: k141_28_185

14. Mercury (Hg+2) transport out via proton antiport (periplasm)
   H+ [periplasm] + Mercury charged 2 [cytosol] => H+ [cytosol] + Mercury charged 2 [periplasm]
   Genes: k141_25_70

15. Magnesium (Mg+2) ABC transporter (ubtake, periplasm), EC 3.6.3.2
   ATP [cytosol] + H2O [cytosol] + Magnesium [periplasm] => ADP [cytosol] + H+ [cytosol] + Magnesium [cytosol] + Phosphate [cytosol]
   Genes: k141_15_117 or k141_16_274 or k141_45_47

16. Sodium transport out via proton antiport (cytoplasm to periplasm)
   H+ [periplasm] + Sodium [cytosol] => H+ [cytosol] + Sodium [periplasm]
   Genes: k141_16_281 or k141_25_201

17. Ammonia reversible transport (periplasm)
   Ammonium [periplasm] <=> Ammonium [cytosol]
   Genes: k141_16_286 (can also be spontaneous)

18. O2 transport via diffusion (periplasm)
   O2 [periplasm] <=> O2 [cytosol]
   Genes: none (spontaneous)

19. Phosphate transport via ABC system (uptake, periplasm), EC 3.6.3.27
   ATP [cytosol] + H2O [cytosol] + Phosphate [periplasm] => ADP [cytosol] + H+ [cytosol] + 2 Phosphate [cytosol]
   Genes: k141_10_15 or (k141_10_15 and k141_10_18) or (k141_10_15 and k141_10_17 and k141_10_18) or (k141_10_15 and k141_10_18 and k141_28_174)

20. Salmochelin S4 Fe III transport via ABC system periplasm
   ATP [cytosol] + H2O [cytosol] + Salmochelin-S4-Fe-III [periplasm] => ADP [cytosol] + H+ [cytosol] + Phosphate [cytosol] + Salmochelin-S4-Fe-III [cytosol]
   Genes: (k141_42_19 and k141_42_20) or (k141_42_19 and k141_42_20 and k141_42_21)

21. Salmochelin S4 Fe III reduction Fe III unloading
   Reduced riboflavin + 2 Salmochelin-S4-Fe-III => 2 Fe2+ + 4 H+ + Riboflavin C17H20N4O6 + 2 Salmochelin-S4  (cytosol)

22. Salmochelin S4 transport secretion periplasm
   H+ [periplasm] + Salmochelin-S4 [periplasm] => H+ [cytosol] + Salmochelin-S4 [extracellular space]

23. Sulfate transport in via proton symport (periplasm to cytoplasm)
   H+ [periplasm] + Sulfate [periplasm] => H+ [cytosol] + Sulfate [cytosol]
   Genes: k141_24_21

24. Sulfate transport via ABC system (periplasm), EC 3.6.3.25
   ATP [cytosol] + H2O [cytosol] + Sulfate [periplasm] => ADP [cytosol] + H+ [cytosol] + Phosphate [cytosol] + Sulfate [cytosol]
   Genes: k141_16_262 or k141_25_157 or k141_25_177 or (k141_16_235 and k141_16_335) or (k141_16_335 and k141_28_10) or (k141_16_121 and k141_16_263 and k141_16_334)

25. Thiosulfate transport via ABC system (periplasm), EC 3.6.3.25
   ATP [cytosol] + H2O [cytosol] + Thiosulfate [periplasm] => ADP [cytosol] + H+ [cytosol] + Phosphate [cytosol] + Thiosulfate [cytosol]
   Genes: k141_16_262 or k141_25_157 or (k141_16_235 and k141_16_335) or (k141_16_335 and k141_28_10)

26. Cadmium (Cd+2) ABC transporter (periplasm), EC 3.6.3.3, 3.6.3.46
   ATP [cytosol] + Cadmium [cytosol] + H2O [cytosol] => ADP [cytosol] + Cadmium [periplasm] + H+ [cytosol] + Phosphate [cytosol]
   Genes: k141_28_185

27. Cadmium (+2) transport in via permease (no H+)
   Cadmium [periplasm] => Cadmium [cytosol]

28. Cadmium (Cd+2) transport out via proton antiport (periplasm)
   Cadmium [cytosol] + H+ [periplasm] => Cadmium [periplasm] + H+ [cytosol]
   Genes: k141_25_70

29. Cobalt (Co+2) ABC transporter (periplasm)
   ATP [cytosol] + Co2+ [cytosol] + H2O [cytosol] => ADP [cytosol] + Co2+ [periplasm] + H+ [cytosol] + Phosphate [cytosol]
   Genes: k141_13_20 or k141_28_185 or (k141_15_230 and k141_15_232 and k141_43_94)

30. Cobalt II transport via ABC system periplasm I
   ATP [cytosol] + Co2+ [periplasm] + H2O [cytosol] => ADP [cytosol] + Co2+ [cytosol] + H+ [cytosol] + Phosphate [cytosol]
   Genes: k141_15_231 or (k141_15_230 and k141_15_232 and k141_43_94)

31. Cobalt (Co+2) transport out via proton antiport (periplasm)
   Co2+ [cytosol] + H+ [periplasm] => Co2+ [periplasm] + H+ [cytosol]
   Genes: k141_25_70

32. Potassium ABC transporter (periplasm), EC 3.6.3.10, 3.6.3.12
   ATP [cytosol] + H2O [cytosol] + Potassium [periplasm] => ADP [cytosol] + H+ [cytosol] + Potassium [cytosol] + Phosphate [cytosol]
   Genes: (k141_28_83 and k141_28_84) or (k141_28_81 and k141_28_83 and k141_28_84) or (k141_28_82 and k141_28_83 and k141_28_84)

33. Potassium transport out via proton antiport (periplasm)
   H+ [periplasm] + Potassium [cytosol] => H+ [cytosol] + Potassium [periplasm]
   Genes: k141_25_201

34. Potassium transport in via proton symport (periplasm)
   H+ [periplasm] + Potassium [periplasm] => H+ [cytosol] + Potassium [cytosol]
   Genes: k141_10_82 or k141_15_148

35. Manganese (Mn+2) transport out via proton antiport (periplasm)
   H+ [periplasm] + Manganese [cytosol] => H+ [cytosol] + Manganese [periplasm]
   Genes: k141_25_70

36. Manganese Mn2 transport via ABC system periplasm, EC 3.6.3.35
   ATP [cytosol] + H2O [cytosol] + Manganese [periplasm] => ADP [cytosol] + H+ [cytosol] + Manganese [cytosol] + Phosphate [cytosol]
   Genes: (k141_18_43 and k141_18_44) or (k141_43_41 and k141_43_42) or (k141_18_42 and k141_18_43 and k141_18_44) or (k141_18_43 and k141_18_44 and k141_43_42)

37. Nickle (Ni+2) ABC transporter (periplasm), EC 3.6.3.24
   ATP [cytosol] + H2O [cytosol] + Nickel [cytosol] => ADP [cytosol] + H+ [cytosol] + Nickel [periplasm] + Phosphate [cytosol]
   Genes: k141_28_185

38. Nickel transport via ABC system (uptake, periplasm), EC 3.6.3.24
   ATP [cytosol] + H2O [cytosol] + Nickel [periplasm] => ADP [cytosol] + H+ [cytosol] + Nickel [cytosol] + Phosphate [cytosol]
   Genes: k141_15_214 or k141_15_232 or k141_16_274 or (k141_15_214 and k141_24_2) or (k141_15_230 and k141_15_232 and k141_43_94)

39. Nickle (Ni+2) transport out via proton antiport (periplasm)
   H+ [periplasm] + Nickel [cytosol] => H+ [cytosol] + Nickel [periplasm]
   Genes: k141_25_70

40. Zinc (Zn+2) ABC transporter, efflux (periplasm), EC 3.6.3.5
   ATP [cytosol] + H2O [cytosol] + Zinc [cytosol] => ADP [cytosol] + H+ [cytosol] + Phosphate [cytosol] + Zinc [periplasm]
   Genes: k141_13_20 or k141_28_185

41. Zinc (Zn+2) transport via ABC system (periplasm), EC 3.6.3.5
   ATP [cytosol] + H2O [cytosol] + Zinc [periplasm] => ADP [cytosol] + H+ [cytosol] + Phosphate [cytosol] + Zinc [cytosol]
   Genes: k141_43_41 or (k141_15_308 and k141_43_41) or (k141_18_42 and k141_43_41) or (k141_18_43 and k141_24_94) or (k141_43_41 and k141_43_42) or (k141_43_41 and k141_50_20)

42. Zinc (Zn+2) transport out via proton antiport (periplasm)
   H+ [periplasm] + Zinc [cytosol] => H+ [cytosol] + Zinc [periplasm]
   Genes: k141_25_70

Genes: k141_28_185, k141_25_70, k141_16_27, k141_13_20, k141_15_230, k141_15_232, k141_43_94, k141_28_180, k141_15_231, k141_16_118, k141_18_43, k141_18_44, k141_43_42, k141_28_236, k141_15_308, k141_50_20, k141_15_199, k141_15_200, k141_15_201, k141_42_19, k141_42_21, k141_35_104, k141_42_20, k141_43_109, k141_28_83, k141_28_84, k141_28_81, k141_28_82, k141_10_82, k141_15_148, k141_25_201, k141_15_117, k141_16_274, k141_45_47, k141_43_41, k141_18_42, k141_16_281, k141_16_286, k141_15_214, k141_24_2, k141_10_15, k141_10_18, k141_10_17, k141_28_174, k141_24_21, k141_16_262, k141_25_157, k141_25_177, k141_16_235, k141_16_335, k141_28_10, k141_16_121, k141_16_263, k141_16_334, k141_24_94